AGORA2 Acinetobacter baumannii NIPH 335, a genome-scale metabolic model of Acinetobacter baumannii NIPH 335: subsystems with one or two reactions

1. Salicylate hydroxylase (EC 1.14.13.1)
   1-Hydroxy-2-naphthoate + 2 H+ + NADH + O2 => 1,2-Naphthalenediol + CO2 + H2O + NAD+  (cytosol)
   Genes: F920_RS05145
2. salicylate,NADH:oxygen oxidoreductase (1-hydroxylating, decarboxylating), EC 1.14.13.1
   H+ + NADH + O2 + Salicylic acid, o-Hydroxybenzoic acid => Catechol + CO2 + H2O + NAD+  (cytosol)
   Genes: F920_RS05145
Subsystem: Polycyclic aromatic hydrocarbon degradation

1. 3-Hydroxypropionyl-CoA hydro-lyase
   3-hydroxypropanoyl-CoA(4-) <=> H2O + acryloyl-CoA(4-)  (cytosol)
   Genes: F920_RS09095 or F920_RS18540 or F920_RS20085 or F920_RS22300 or F920_RS15280 or F920_RS21370
Subsystem: Carbon fixation pathways in prokaryotes

1. 4-Nitrophenyl phosphate phosphohydrolase, EC 3.1.3.1, 3.1.3.2, 3.1.3.41
   4-nitrophenyl phosphate(2-) + H2O => H+ + phosphate + 4-Hydroxynitrobenzene, p-Nitrophenol  (cytosol)
   Genes: F920_RS20575
Subsystem: Aminobenzoate degradation

1. 2 aminoethylphosphonate pyruvate transaminase, EC 2.6.1.37
   (2-Aminoethyl)phosphonate + Pyruvate => L-alanine + Phosphonoacetaldehyde  (cytosol)
   Genes: F920_RS15310
Subsystem: Phosphonate and phosphinate metabolism

1. Glucose-1-Phosphate Thymidylyltransferase, EC 2.7.7.24
   dTTP + D-Glucose 1-phosphate + H+ => dTDP-glucose(2-) + Diphosphate  (cytosol)
2. DTDPglucose 4, 6-Dehydratase, EC 4.2.1.46
   dTDP-glucose(2-) => dTDP-4-dehydro-6-deoxy-alpha-D-glucose(2-) + H2O  (cytosol)
Subsystem: Nucleotide sugar metabolism

1. UTP-Glucose-1-Phosphate Uridylyltransferase, EC 2.7.7.9
   D-Glucose 1-phosphate + H+ + UTP <=> Diphosphate + UDPglucose  (cytosol)
   Genes: F920_RS22505
2. UDPglucose 4-Epimerase, EC 5.1.3.2
   UDPglucose <=> UDP-D-galactose(2-)  (cytosol)
   Genes: F920_RS22490 or F920_RS12075
Subsystem: Galactose metabolism

1. glutamyl-tRNA reductase, EC 1.2.1.70
   L-Glutamyl-tRNA(Glu) + H+ + NADPH => L-Glutamate 1-semialdehyde + NADP+ + tRNA (Glu)  (cytosol)
   Genes: F920_RS19095
2. Glutamyl-tRNA synthetase, EC 6.1.1.17
   ATP + L-glutamate + tRNA (Glu) => AMP + L-Glutamyl-tRNA(Glu) + Diphosphate  (cytosol)
   Genes: F920_RS05905
Subsystem: tRNA Charging

1. Carboxylic Acid Dissociation, EC 4.2.1.1
   CO2 + H2O <=> H+ + Bicarbonate  (cytosol)
   Genes: F920_RS18350 or F920_RS05810
Subsystem: Miscellaneous

1. isochorismatase, EC 3.3.2.1
   H2O + Isochorismate => 2,3-Dihydro-2,3-dihydroxybenzoate + Pyruvate  (cytosol)
   Genes: F920_RS05385
Subsystem: Biosynthesis of siderophore group nonribosomal peptides

1. Indole-3-pyruvate decarboxylase, EC 4.1.1.43, 4.1.1.74
   H+ + Indolepyruvate <=> CO2 + indol-3-ylacetaldehyde  (cytosol)
   Genes: F920_RS10020
Subsystem: Transport, extracellular

1. phosphonoacetaldehyde hydrolase, EC 3.11.1.1
   H2O + Phosphonoacetaldehyde => Acetaldehyde + phosphate  (cytosol)
   Genes: F920_RS15305
Subsystem: Aminophosphonate metabolism

1. Inorganic Diphosphatase, EC 3.6.1.1
   H2O + Diphosphate => H+ + 2 phosphate  (cytosol)
   Genes: F920_RS22155
Subsystem: Oxidative phosphorylation

1. alpha,alpha-trehalose-phosphate synthase (UDP-forming), EC 2.4.1.15
   D-Glucose 6-phosphate + UDPglucose => H+ + alpha,alpha-Trehalose 6-phosphate + UDP  (cytosol)
   Genes: F920_RS19255
2. trehalose-phosphatase, EC 3.1.3.12
   H2O + alpha,alpha-Trehalose 6-phosphate => phosphate + Trehalose  (cytosol)
   Genes: F920_RS19250
Subsystem: Starch and sucrose metabolism